One subsystem of SRR9205691.asm1 (Gibbons-Lab/2021_microbiome_course_data), a genome-scale metabolic model of an organism or community that the file does not name: 8 reactions and 5 genes.
The model file names no subsystems; reactions are grouped by the subsystem or pathway that their identifiers have in BiGG, VMH, KEGG or MetaCyc, so a group may be only a fragment of its pathway.

1. DGTP:pyruvate 2-O-phosphotransferase, cytosol, EC 2.7.1.40
   DGDP + H+ + Phosphoenolpyruvate → DGTP + Pyruvate  (cytosol)
   Genes: k141_11_57

2. Allantoin transport in via proton symport
   Allantoin [extracellular space] + H+ [extracellular space] → Allantoin [cytosol] + H+ [cytosol]

3. AP3S
   ADP + ATP + 4 H+ → P1,P3-Bis(5-adenosyl) triphosphate + Diphosphate  (cytosol)
   Genes: k141_60_160

4. TPHAP
   H2O + P1,P3-Bis(5-adenosyl) triphosphate → ADP + AMP + 5 H+  (cytosol)

5. Deoxyguanosine kinase, EC 2.7.1.113, 2.7.1.145, 2.7.1.74
   ATP + Deoxyguanosine → ADP + DGMP + H+  (cytosol)
   Genes: k141_11_38 or k141_68_161

6. GDPDPKE
   ATP + GTP + 6 H+ → AMP + PppGpp  (cytosol)
   Genes: k141_68_195

7. PPGPPDPE
   H2O + PppGpp → GTP + 7 H+ + Diphosphate  (cytosol)
   Genes: k141_68_195

8. DATP:pyruvate O2-phosphotransferase Purine metabolism EC:2.7.1.40
   DADP + H+ + Phosphoenolpyruvate → DATP + Pyruvate  (cytosol)
   Genes: k141_11_57

Genes: k141_11_57, k141_60_160, k141_11_38, k141_68_161, k141_68_195

Subsystem: Purine metabolism